Carbon fixation in photosynthetic organisms - Staphylococcus aureus subsp. aureus SA268 (CA-MRSA)
KEGG pathway saug00710
Organism: Staphylococcus aureus subsp. aureus SA268 (CA-MRSA) (Prokaryotes > Bacteria > Bacilli > Staphylococcus)
Genes are placed on KEGG's reference pathway by orthology. The organism may not use every step.
Class: Metabolism > Energy metabolism

[Reductive pentose phosphate cycle (Calvin cycle) (module M00165, partly present)]
1. CO2 + D-Ribulose 1,5-bisphosphate => 3-Phospho-D-glycerate. Reaction R00024. No gene is listed for this step.
2. 3-Phospho-D-glycerate => 3-Phospho-D-glyceroyl phosphate. ATP + 3-Phospho-D-glycerate <=> ADP + 3-Phospho-D-glyceroyl phosphate (R01512, EC 2.7.2.3). Catalysed by phosphoglycerate kinase: pgk (SA268_0727).
3. 3-Phospho-D-glyceroyl phosphate => D-Glyceraldehyde 3-phosphate. D-Glyceraldehyde 3-phosphate + Orthophosphate + NAD+ <=> 3-Phospho-D-glyceroyl phosphate + NADH + H+ (R01061, EC 1.2.1.12, 1.2.1.59). Catalysed by glyceraldehyde 3-phosphate dehydrogenase (phosphorylating): gap1 (SA268_0726); glyceraldehyde-3-phosphate dehydrogenase (NAD(P)+) (phosphorylating): gap2 (SA268_1635). Alternatively: D-Glyceraldehyde 3-phosphate + Orthophosphate + NADP+ <=> 3-Phospho-D-glyceroyl phosphate + NADPH + H+ (R01063, EC 1.2.1.59). Catalysed by glyceraldehyde-3-phosphate dehydrogenase (NAD(P)+) (phosphorylating): gap2.
4. D-Glyceraldehyde 3-phosphate <=> Glycerone phosphate (R01015, EC 5.3.1.1). Catalysed by triosephosphate isomerase (TIM): tpiA (SA268_0728).
5. D-Glyceraldehyde 3-phosphate + Glycerone phosphate => D-Fructose 1,6-bisphosphate. D-Fructose 1,6-bisphosphate <=> Glycerone phosphate + D-Glyceraldehyde 3-phosphate (R01068, EC 4.1.2.13). Catalysed by fructose-bisphosphate aldolase, class I: fda (SA268_2542); fructose-bisphosphate aldolase, class II: SA268_2038.
6. D-Fructose 1,6-bisphosphate => D-Fructose 6-phosphate. D-Fructose 1,6-bisphosphate + H2O <=> D-Fructose 6-phosphate + Orthophosphate (R00762, EC 3.1.3.11). Catalysed by fructose-1,6-bisphosphatase III: fbp (SA268_2429).
7. D-Fructose 6-phosphate + D-Glyceraldehyde 3-phosphate <=> D-Erythrose 4-phosphate + D-Xylulose 5-phosphate (R01067, EC 2.2.1.1). Catalysed by transketolase: SA268_1241.
8. D-Erythrose 4-phosphate + Glycerone phosphate => Sedoheptulose 1,7-bisphosphate. Sedoheptulose 1,7-bisphosphate <=> Glycerone phosphate + D-Erythrose 4-phosphate (R01829, EC 4.1.2.13). Catalysed by fructose-bisphosphate aldolase, class I: fda; fructose-bisphosphate aldolase, class II: SA268_2038.
9. From the product of step 7: D-Erythrose 4-phosphate + D-Fructose 6-phosphate => Sedoheptulose 7-phosphate + D-Glyceraldehyde 3-phosphate. Sedoheptulose 7-phosphate + D-Glyceraldehyde 3-phosphate <=> D-Erythrose 4-phosphate + D-Fructose 6-phosphate (R08575, EC 2.2.1.2). Catalysed by transaldolase: SA268_1728.
10. From the product of step 8: Sedoheptulose 1,7-bisphosphate => Sedoheptulose 7-phosphate. Reaction R01845. No gene is listed for this step.
11. Sedoheptulose 7-phosphate + D-Glyceraldehyde 3-phosphate <=> D-Ribose 5-phosphate + D-Xylulose 5-phosphate (R01641, EC 2.2.1.1). Catalysed by transketolase: SA268_1241.
12. D-Ribose 5-phosphate <=> D-Ribulose 5-phosphate (R01056, EC 5.3.1.6). Catalysed by ribose 5-phosphate isomerase A: SA268_2239.
13. From the product of step 11: D-Xylulose 5-phosphate => D-Ribulose 5-phosphate. D-Ribulose 5-phosphate <=> D-Xylulose 5-phosphate (R01529, EC 5.1.3.1). Catalysed by ribulose-phosphate 3-epimerase: SA268_1114.
14. D-Ribulose 5-phosphate => D-Ribulose 1,5-bisphosphate. Reaction R01523. No gene is listed for this step.

[Further reactions]
- Oxaloacetate => Phosphoenolpyruvate. ATP + Oxaloacetate <=> ADP + Phosphoenolpyruvate + CO2 (R00341, EC 4.1.1.49). Catalysed by phosphoenolpyruvate carboxykinase (ATP): pckA (SA268_1735).
